Longilinea_sp (FreilichLab/Supplementary_methanogenesis): Pantothenate and CoA biosynthesis
Organism: an organism or community that the file does not name
12 reactions and 12 genes.
The model file names no subsystems; reactions are grouped by the subsystem or pathway that their identifiers have in BiGG, VMH, KEGG or MetaCyc, so a group may be only a fragment of its pathway.

reaction | equation | compartment | EC | gene rule | PMID
CoA:apo-[acyl-carrier-protein] pantetheinephosphotransferase | apo-ACP + CoA ⇌ Adenosine 3-5-bisphosphate + ACP | cytosol_0 | 2.7.8.-, 2.7.8.7 | fig_6666666_929602_peg_1321 or fig_6666666_929602_peg_667 | -
2,3-Dihydroxy-3-methylbutanoate:NADP+ oxidoreductase (isomerizing) | H+ + ALCTT + NADPH → NADP + 2,3-Dihydroxy-isovalerate | cytosol_0 | 1.1.1.86 | - | -
2,3-Dihydroxy-3-methylbutanoate hydro-lyase | 2,3-Dihydroxy-isovalerate → 3-Methyl-2-oxobutanoate + H2O | cytosol_0 | 4.2.1.9 | fig_6666666_929602_peg_2707 or fig_6666666_929602_peg_3087 or fig_6666666_929602_peg_44 | -
5 10 Methylenetetrahydrofolate 3 methyl 2 oxobutanoate hydroxymethyltransferase | 5-10-Methylenetetrahydrofolate + 3-Methyl-2-oxobutanoate + H2O ⇌ 2-Dehydropantoate + Tetrahydrofolate | cytosol_0 | 2.1.2.11 | fig_6666666_929602_peg_854 | -
Pantoate NADP plus 2 oxidoreductase | NADP + Pantoate ⇌ H+ + NADPH + 2-Dehydropantoate | cytosol_0 | 1.1.1.169 | fig_6666666_929602_peg_2740 | -
ATP:pantothenate 4'-phosphotransferase | PAN + ATP ⇌ 4-phosphopantothenate + ADP | cytosol_0 | 2.7.1.33 | fig_6666666_929602_peg_378 | -
4 Phosphopantothenate L cysteine ligase | 4-phosphopantothenate + L-Cysteine + ATP → (R)-4'-Phosphopantothenoyl-L-cysteine + PPi + AMP | cytosol_0 | 6.3.2.5, 6.3.2.51 | fig_6666666_929602_peg_377 | -
N-[(R)-4'-Phosphopantothenoyl]-L-cysteine carboxy-lyase | H+ + (R)-4'-Phosphopantothenoyl-L-cysteine → Phosphopantetheine + CO2 | cytosol_0 | 4.1.1.36 | fig_6666666_929602_peg_377 | -
ATP:pantetheine-4'-phosphate adenylyltransferase | Phosphopantetheine + ATP ⇌ Dephospho-CoA + PPi | cytosol_0 | 2.7.7.3 | fig_6666666_929602_peg_800 | -
ATP:dephospho-CoA 3'-phosphotransferase | Dephospho-CoA + ATP → CoA + ADP | cytosol_0 | 2.7.1.24 | fig_6666666_929602_peg_2633 or fig_6666666_929602_peg_2634 | -
4 Phosphopantothenate L cysteine ligase | CTP + 4-phosphopantothenate + L-Cysteine → CMP + (R)-4'-Phosphopantothenoyl-L-cysteine + PPi | cytosol_0 | 6.3.2.5 | fig_6666666_929602_peg_377 | -
Reaction Added from: gene association: original name:pyruvate:pyruvate acetaldehydetransferase (decarboxylating) added from:Thermomicrobium_SEED_model | ALCTT + CO2 → H+ + 2 Pyruvate | cytosol_0 | 2.2.1.6 | - | -

Genes: fig_6666666_929602_peg_854, fig_6666666_929602_peg_800, fig_6666666_929602_peg_2707, fig_6666666_929602_peg_3087, fig_6666666_929602_peg_44, fig_6666666_929602_peg_377, fig_6666666_929602_peg_2633, fig_6666666_929602_peg_2634, fig_6666666_929602_peg_1321, fig_6666666_929602_peg_667, fig_6666666_929602_peg_2740, fig_6666666_929602_peg_378